AGORA 1.03 Clostridium botulinum A str. ATCC 19397: Fructose and mannose metabolism
Organism: Clostridium botulinum A str. ATCC 19397
8 reactions and 9 genes.

1. D-Fructose 1-Phosphate D-Glyceraldehyde-3-Phosphate-Lyase, EC 4.1.2.13
   D-Fructose 1-phosphate <-> Dihydroxyacetone phosphate + D-Glyceraldehyde  (cytosol)
   Genes: g.1488.peg.185

2. Triokinase, EC 2.7.1.28
   ATP + D-Glyceraldehyde -> ADP + Glyceraldehyde 3-phosphate + proton  (cytosol)
   Genes: g.1488.peg.1814

3. Fucokinase, EC 2.7.1.52
   ATP + L-fucose -> ADP + L-Fucose 1-phosphate + proton  (cytosol)
   Genes: g.1488.peg.550

4. Mannose-1-Phosphate Guanylyltransferase (GDP), EC 2.7.7.22
   GDP + proton + D-Mannose 1-phosphate -> GDP-alpha-D-mannose(2-) + hydrogenphosphate  (cytosol)
   Genes: ((g.1488.peg.3524)) or ((g.1488.peg.3524))

5. Phosphomannomutase, EC 5.4.2.8
   D-Mannose 1-phosphate <-> D-Mannose 6-phosphate  (cytosol)
   Genes: g.1488.peg.2087

6. Mannose-6-Phosphate Isomerase, EC 5.3.1.8
   D-Mannose 6-phosphate <-> D-Fructose 6-phosphate  (cytosol)
   Genes: g.1488.peg.2011 or g.1488.peg.1577

7. sorbitol-6-phosphate dehydrogenase, EC 1.1.1.140
   Nicotinamide adenine dinucleotide + D-Sorbitol 6-phosphate <-> D-Fructose 6-phosphate + proton + Nicotinamide adenine dinucleotide - reduced  (cytosol)
   Genes: ((g.1488.peg.2001)) or ((g.1488.peg.2001))

8. xylose isomerase, EC 5.3.1.5
   D-glucose <-> D-Fructose  (cytosol)
   Genes: g.1488.peg.2451